C_acetobutylicum (DriesClose/Validation-PaRMMoSaHN): threo-tetrahydrobiopterin biosynthesis
Organism: an organism or community that the file does not name
5 reactions and 1 gene.

1. GTP 7,8-8,9-dihydrolase, EC 3.5.4.16
   H2O + GTP -> 2 H+ + Formate + 7,8-Dihydroneopterin 3'-triphosphate  (cytosol)
   Genes: BCPNCO_18535

2. formamidopyrimidine nucleoside triphosphate amidohydrolase, EC 3.5.4.16
   H2O + Formamidopyrimidine nucleoside triphosphate <-> H+ + Formate + 2,5-Diaminopyrimidine nucleoside triphosphate  (cytosol)
   Genes: BCPNCO_18535

3. 2,5-Diaminopyrimidine nucleoside triphosphate mutase, EC 3.5.4.16
   2,5-Diaminopyrimidine nucleoside triphosphate <-> 2,5-Diamino-6-(5'-triphosphoryl-3',4'-trihydroxy-2'-oxopentyl)- amino-4-oxopyrimidine  (cytosol)
   Genes: BCPNCO_18535

4. 2-Amino-4-hydroxy-6-(erythro-1,2,3-trihydroxypropyl) dihydropteridine triphosphate hydrolase, EC 3.5.4.16
   2,5-Diamino-6-(5'-triphosphoryl-3',4'-trihydroxy-2'-oxopentyl)- amino-4-oxopyrimidine -> H2O + 7,8-Dihydroneopterin 3'-triphosphate  (cytosol)
   Genes: BCPNCO_18535

5. GTP 8,9-hydrolase, EC 3.5.4.16
   H2O + GTP -> H+ + Formamidopyrimidine nucleoside triphosphate  (cytosol)
   Genes: BCPNCO_18535